Transport in an organism or community that the file does not name (part 66 of 102)
Subsystem of modelKMX_Amylase (edkerk/pcSecYeastSpecies), a genome-scale metabolic model of an organism or community that the file does not name. It holds 21476 reactions and 269 genes.
The model file names no subsystems; reactions are grouped by the subsystem or pathway that their identifiers have in BiGG, VMH, KEGG or MetaCyc, so a group may be only a fragment of its pathway.

- KLMA_60558_folding [cell envelope] => r 1473 12 rvs complex [cytoplasm]. r_1473_12_rvs_complex_formation, no gene assigned.
- KLMA_60558_folding [cell envelope] => r 1474 12 fwd complex [cytoplasm]. r_1474_12_fwd_complex_formation, no gene assigned.
- KLMA_60558_folding [cell envelope] => r 1474 12 rvs complex [cytoplasm]. r_1474_12_rvs_complex_formation, no gene assigned.
- KLMA_60558_folding [cell envelope] => r 1475 12 fwd complex [cytoplasm]. r_1475_12_fwd_complex_formation, no gene assigned.
- KLMA_60558_folding [cell envelope] => r 1475 12 rvs complex [cytoplasm]. r_1475_12_rvs_complex_formation, no gene assigned.
- KLMA_60558_folding [cell envelope] => r 1478 17 fwd complex [cytoplasm]. r_1478_17_fwd_complex_formation, no gene assigned.
- KLMA_60558_folding [cell envelope] => r 1478 17 rvs complex [cytoplasm]. r_1478_17_rvs_complex_formation, no gene assigned.
- KLMA_60558_folding [cell envelope] => r 1479 13 fwd complex [cytoplasm]. r_1479_13_fwd_complex_formation, no gene assigned.
- KLMA_60558_folding [cell envelope] => r 1479 13 rvs complex [cytoplasm]. r_1479_13_rvs_complex_formation, no gene assigned.
- KLMA_60558_folding [cell envelope] => r 1489 13 complex [cytoplasm]. r_1489_13_complex_formation, no gene assigned.
- KLMA_60558_folding [cell envelope] => r 1490 15 fwd complex [cytoplasm]. r_1490_15_fwd_complex_formation, no gene assigned.
- H2O [cytoplasm] + KLMA 70001 translocate 3 [cytoplasm] => KLMA_70001 [endoplasmic reticulum] + KLMA_70001_sp [endoplasmic reticulum]. KLMA_70001 Signal peptidase, no gene assigned.
- 3 Glucose(3)Mannose(9)GlucoseNAc(2)-PP-dolichol [endoplasmic reticulum] + KLMA_70001 [endoplasmic reticulum] => 3 dolichyl phosphate[endoplasmic reticulum] + KLMA_70001_G3M9 [endoplasmic reticulum]. KLMA_70001_ERNG_NG_OSTC_complex ER N-glycosylation, no gene assigned.
- KLMA_70001_sp [endoplasmic reticulum] => KLMA 70001 sp [cytoplasm]. KLMA_70001_export sp to cytosol, no gene assigned.
- 8 Ubiquitin for Transfer [cytoplasm] + KLMA_70001_M9_misf_G5 [endoplasmic reticulum] => 8 Ubiquitin [cytoplasm] + KLMA 70001 M9 misf G6 [cytoplasm]. KLMA_70001_M9_Survaliancecplx formation of misfoled protein_Yos9p_Hrd1p_Hrd3p, no gene assigned.
- KLMA 70001 M9 misf G6 [cytoplasm] => 6 N-acetyl-alpha-D-glucosamine 1-phosphate [cytoplasm] + 21 D-mannose [endoplasmic reticulum] + KLMA 70001 misfolding [cytoplasm]. KLMA 70001 M9 ERAD sec Dsk2p Rad23p Png1p Uba1p complex, no gene assigned.
- H2O [cytoplasm] + GTP [cytoplasm] + KLMA 70001 M8 GNG G4 mature[Golgi] [Golgi] => H+ [cytoplasm] + phosphate [cytoplasm] + GDP [cytoplasm] + KLMA_70001_folding [cell envelope]. KLMA 70001 M8 GNG G4 mature LDSV Arf1p Sec3p Sec5p Sec6p Sec8p Sec10p Sec15p Exo70p Exo84p Sec4p Chc1p Clc1p, no gene assigned.
- KLMA_70001_folding [cell envelope] => r 1415 14 fwd complex [cytoplasm]. r_1415_14_fwd_complex_formation, no gene assigned.
- KLMA_70001_folding [cell envelope] => r 1415 14 rvs complex [cytoplasm]. r_1415_14_rvs_complex_formation, no gene assigned.
- KLMA_70001_folding [cell envelope] => r 1425 10 fwd complex [cytoplasm]. r_1425_10_fwd_complex_formation, no gene assigned.
- KLMA_70001_folding [cell envelope] => r 1425 10 rvs complex [cytoplasm]. r_1425_10_rvs_complex_formation, no gene assigned.
- KLMA_70001_folding [cell envelope] => r 1435 14 fwd complex [cytoplasm]. r_1435_14_fwd_complex_formation, no gene assigned.
- KLMA_70001_folding [cell envelope] => r 1435 14 rvs complex [cytoplasm]. r_1435_14_rvs_complex_formation, no gene assigned.
- KLMA_70001_folding [cell envelope] => r 1436 14 fwd complex [cytoplasm]. r_1436_14_fwd_complex_formation, no gene assigned.
- KLMA_70001_folding [cell envelope] => r 1436 14 rvs complex [cytoplasm]. r_1436_14_rvs_complex_formation, no gene assigned.
- KLMA_70001_folding [cell envelope] => r 1441 14 fwd complex [cytoplasm]. r_1441_14_fwd_complex_formation, no gene assigned.
- KLMA_70001_folding [cell envelope] => r 1441 14 rvs complex [cytoplasm]. r_1441_14_rvs_complex_formation, no gene assigned.
- KLMA_70001_folding [cell envelope] => r 1452 10 fwd complex [cytoplasm]. r_1452_10_fwd_complex_formation, no gene assigned.
- KLMA_70001_folding [cell envelope] => r 1452 10 rvs complex [cytoplasm]. r_1452_10_rvs_complex_formation, no gene assigned.
- KLMA_70001_folding [cell envelope] => r 1453 13 fwd complex [cytoplasm]. r_1453_13_fwd_complex_formation, no gene assigned.
- KLMA_70001_folding [cell envelope] => r 1453 13 rvs complex [cytoplasm]. r_1453_13_rvs_complex_formation, no gene assigned.
- KLMA_70001_folding [cell envelope] => r 1455 9 fwd complex [cytoplasm]. r_1455_9_fwd_complex_formation, no gene assigned.
- KLMA_70001_folding [cell envelope] => r 1455 9 rvs complex [cytoplasm]. r_1455_9_rvs_complex_formation, no gene assigned.
- KLMA_70001_folding [cell envelope] => r 1457 9 fwd complex [cytoplasm]. r_1457_9_fwd_complex_formation, no gene assigned.
- KLMA_70001_folding [cell envelope] => r 1457 9 rvs complex [cytoplasm]. r_1457_9_rvs_complex_formation, no gene assigned.
- KLMA_70001_folding [cell envelope] => r 1458 13 fwd complex [cytoplasm]. r_1458_13_fwd_complex_formation, no gene assigned.
- KLMA_70001_folding [cell envelope] => r 1458 13 rvs complex [cytoplasm]. r_1458_13_rvs_complex_formation, no gene assigned.
- KLMA_70001_folding [cell envelope] => r 1459 14 fwd complex [cytoplasm]. r_1459_14_fwd_complex_formation, no gene assigned.
- KLMA_70001_folding [cell envelope] => r 1459 14 rvs complex [cytoplasm]. r_1459_14_rvs_complex_formation, no gene assigned.
- KLMA_70001_folding [cell envelope] => r 1460 14 fwd complex [cytoplasm]. r_1460_14_fwd_complex_formation, no gene assigned.
- KLMA_70001_folding [cell envelope] => r 1460 14 rvs complex [cytoplasm]. r_1460_14_rvs_complex_formation, no gene assigned.
- KLMA_70001_folding [cell envelope] => r 1464 14 fwd complex [cytoplasm]. r_1464_14_fwd_complex_formation, no gene assigned.
- KLMA_70001_folding [cell envelope] => r 1464 14 rvs complex [cytoplasm]. r_1464_14_rvs_complex_formation, no gene assigned.
- KLMA_70001_folding [cell envelope] => r 1465 13 fwd complex [cytoplasm]. r_1465_13_fwd_complex_formation, no gene assigned.
- KLMA_70001_folding [cell envelope] => r 1465 13 rvs complex [cytoplasm]. r_1465_13_rvs_complex_formation, no gene assigned.
- KLMA_70001_folding [cell envelope] => r 1467 10 fwd complex [cytoplasm]. r_1467_10_fwd_complex_formation, no gene assigned.
- KLMA_70001_folding [cell envelope] => r 1467 10 rvs complex [cytoplasm]. r_1467_10_rvs_complex_formation, no gene assigned.
- KLMA_70001_folding [cell envelope] => r 1468 13 fwd complex [cytoplasm]. r_1468_13_fwd_complex_formation, no gene assigned.
- KLMA_70001_folding [cell envelope] => r 1468 13 rvs complex [cytoplasm]. r_1468_13_rvs_complex_formation, no gene assigned.
- KLMA_70001_folding [cell envelope] => r 1469 13 fwd complex [cytoplasm]. r_1469_13_fwd_complex_formation, no gene assigned.
- KLMA_70001_folding [cell envelope] => r 1469 13 rvs complex [cytoplasm]. r_1469_13_rvs_complex_formation, no gene assigned.
- KLMA_70001_folding [cell envelope] => r 1471 14 fwd complex [cytoplasm]. r_1471_14_fwd_complex_formation, no gene assigned.
- KLMA_70001_folding [cell envelope] => r 1471 14 rvs complex [cytoplasm]. r_1471_14_rvs_complex_formation, no gene assigned.
- KLMA_70001_folding [cell envelope] => r 1472 14 fwd complex [cytoplasm]. r_1472_14_fwd_complex_formation, no gene assigned.
- KLMA_70001_folding [cell envelope] => r 1472 14 rvs complex [cytoplasm]. r_1472_14_rvs_complex_formation, no gene assigned.
- KLMA_70001_folding [cell envelope] => r 1473 13 fwd complex [cytoplasm]. r_1473_13_fwd_complex_formation, no gene assigned.
- KLMA_70001_folding [cell envelope] => r 1473 13 rvs complex [cytoplasm]. r_1473_13_rvs_complex_formation, no gene assigned.
- KLMA_70001_folding [cell envelope] => r 1474 13 fwd complex [cytoplasm]. r_1474_13_fwd_complex_formation, no gene assigned.
- KLMA_70001_folding [cell envelope] => r 1474 13 rvs complex [cytoplasm]. r_1474_13_rvs_complex_formation, no gene assigned.
- KLMA_70001_folding [cell envelope] => r 1475 13 fwd complex [cytoplasm]. r_1475_13_fwd_complex_formation, no gene assigned.
- KLMA_70001_folding [cell envelope] => r 1475 13 rvs complex [cytoplasm]. r_1475_13_rvs_complex_formation, no gene assigned.
- KLMA_70001_folding [cell envelope] => r 1478 18 fwd complex [cytoplasm]. r_1478_18_fwd_complex_formation, no gene assigned.
- KLMA_70001_folding [cell envelope] => r 1478 18 rvs complex [cytoplasm]. r_1478_18_rvs_complex_formation, no gene assigned.
- KLMA_70001_folding [cell envelope] => r 1479 14 fwd complex [cytoplasm]. r_1479_14_fwd_complex_formation, no gene assigned.
- KLMA_70001_folding [cell envelope] => r 1479 14 rvs complex [cytoplasm]. r_1479_14_rvs_complex_formation, no gene assigned.
- KLMA_70001_folding [cell envelope] => r 1489 14 complex [cytoplasm]. r_1489_14_complex_formation, no gene assigned.
- KLMA_70001_folding [cell envelope] => r 1490 16 fwd complex [cytoplasm]. r_1490_16_fwd_complex_formation, no gene assigned.
- H2O [cytoplasm] + KLMA 70003 translocate 3 [cytoplasm] => KLMA_70003 [endoplasmic reticulum] + KLMA_70003_sp [endoplasmic reticulum]. KLMA_70003 Signal peptidase, no gene assigned.
- dolichyl D-mannosyl phosphate [endoplasmic reticulum] + KLMA_70003 [endoplasmic reticulum] => dolichyl phosphate[endoplasmic reticulum] + KLMA_70003_OG_M1 [endoplasmic reticulum]. KLMA_70003_OG_EROG_Pmt2p_Pmt5p_Pmt1p_Pmt6p_Pmt4p_Pmt3p_complex ER O-glycosylation, no gene assigned.
- 2 Glucose(3)Mannose(9)GlucoseNAc(2)-PP-dolichol [endoplasmic reticulum] + KLMA_70003_OG_M1 [endoplasmic reticulum] => 2 dolichyl phosphate[endoplasmic reticulum] + KLMA_70003_OG_M1_G3M9 [endoplasmic reticulum]. KLMA_70003_OG_M1_ERNG_NG_OSTC_complex ER N-glycosylation, no gene assigned.
- KLMA_70003_sp [endoplasmic reticulum] => KLMA 70003 sp [cytoplasm]. KLMA_70003_export sp to cytosol, no gene assigned.
- 8 Ubiquitin for Transfer [cytoplasm] + KLMA_70003_OG_M1_M9_misf_G5 [endoplasmic reticulum] => 8 Ubiquitin [cytoplasm] + KLMA 70003 OG M1 M9 misf G6 [cytoplasm]. KLMA_70003_OG_M1_M9_Survaliancecplx formation of misfoled protein_Yos9p_Hrd1p_Hrd3p, no gene assigned.
- KLMA 70003 OG M1 M9 misf G6 [cytoplasm] => 4 N-acetyl-alpha-D-glucosamine 1-phosphate [cytoplasm] + 15 D-mannose [endoplasmic reticulum] + KLMA 70003 misfolding [cytoplasm]. KLMA 70003 OG M1 M9 ERAD sec Dsk2p Rad23p Png1p Uba1p complex, no gene assigned.
- H2O [cytoplasm] + GTP [cytoplasm] + KLMA 70003 OG M1 M8 GNG G4 GOG G2 mature[Golgi] [Golgi] => H+ [cytoplasm] + phosphate [cytoplasm] + GDP [cytoplasm] + KLMA_70003_folding [cell envelope]. KLMA 70003 OG M1 M8 GNG G4 GOG G2 mature LDSV Arf1p Sec3p Sec5p Sec6p Sec8p Sec10p Sec15p Exo70p Exo84p Sec4p Chc1p Clc1p, no gene assigned.
- KLMA_70003_folding [cell envelope] => r 1321 6 fwd complex [cytoplasm]. r_1321_6_fwd_complex_formation, no gene assigned.
- KLMA_70003_folding [cell envelope] => r 1321 6 rvs complex [cytoplasm]. r_1321_6_rvs_complex_formation, no gene assigned.
- KLMA_70003_folding [cell envelope] => r 1323 6 fwd complex [cytoplasm]. r_1323_6_fwd_complex_formation, no gene assigned.
- KLMA_70003_folding [cell envelope] => r 1323 6 rvs complex [cytoplasm]. r_1323_6_rvs_complex_formation, no gene assigned.
- KLMA_70003_folding [cell envelope] => r 1324 6 fwd complex [cytoplasm]. r_1324_6_fwd_complex_formation, no gene assigned.
- KLMA_70003_folding [cell envelope] => r 1324 6 rvs complex [cytoplasm]. r_1324_6_rvs_complex_formation, no gene assigned.
- KLMA_70003_folding [cell envelope] => r 1326 6 fwd complex [cytoplasm]. r_1326_6_fwd_complex_formation, no gene assigned.
- KLMA_70003_folding [cell envelope] => r 1326 6 rvs complex [cytoplasm]. r_1326_6_rvs_complex_formation, no gene assigned.
- KLMA_70003_folding [cell envelope] => r 1331 6 fwd complex [cytoplasm]. r_1331_6_fwd_complex_formation, no gene assigned.
- KLMA_70003_folding [cell envelope] => r 1331 6 rvs complex [cytoplasm]. r_1331_6_rvs_complex_formation, no gene assigned.
- KLMA_70003_folding [cell envelope] => r 1334 6 fwd complex [cytoplasm]. r_1334_6_fwd_complex_formation, no gene assigned.
- KLMA_70003_folding [cell envelope] => r 1334 6 rvs complex [cytoplasm]. r_1334_6_rvs_complex_formation, no gene assigned.
- KLMA_70003_folding [cell envelope] => r 1335 6 fwd complex [cytoplasm]. r_1335_6_fwd_complex_formation, no gene assigned.
- KLMA_70003_folding [cell envelope] => r 1335 6 rvs complex [cytoplasm]. r_1335_6_rvs_complex_formation, no gene assigned.
- KLMA_70003_folding [cell envelope] => r 1336 6 fwd complex [cytoplasm]. r_1336_6_fwd_complex_formation, no gene assigned.
- KLMA_70003_folding [cell envelope] => r 1336 6 rvs complex [cytoplasm]. r_1336_6_rvs_complex_formation, no gene assigned.
- KLMA_70003_folding [cell envelope] => r 1337 6 fwd complex [cytoplasm]. r_1337_6_fwd_complex_formation, no gene assigned.
- KLMA_70003_folding [cell envelope] => r 1337 6 rvs complex [cytoplasm]. r_1337_6_rvs_complex_formation, no gene assigned.
- KLMA_70003_folding [cell envelope] => r 1338 6 fwd complex [cytoplasm]. r_1338_6_fwd_complex_formation, no gene assigned.
- KLMA_70003_folding [cell envelope] => r 1338 6 rvs complex [cytoplasm]. r_1338_6_rvs_complex_formation, no gene assigned.
- KLMA_70003_folding [cell envelope] => r 1339 6 fwd complex [cytoplasm]. r_1339_6_fwd_complex_formation, no gene assigned.
- KLMA_70003_folding [cell envelope] => r 1339 6 rvs complex [cytoplasm]. r_1339_6_rvs_complex_formation, no gene assigned.
- KLMA_70003_folding [cell envelope] => r 1343 6 fwd complex [cytoplasm]. r_1343_6_fwd_complex_formation, no gene assigned.
- KLMA_70003_folding [cell envelope] => r 1343 6 rvs complex [cytoplasm]. r_1343_6_rvs_complex_formation, no gene assigned.
- KLMA_70003_folding [cell envelope] => r 1344 6 fwd complex [cytoplasm]. r_1344_6_fwd_complex_formation, no gene assigned.
- KLMA_70003_folding [cell envelope] => r 1344 6 rvs complex [cytoplasm]. r_1344_6_rvs_complex_formation, no gene assigned.
- KLMA_70003_folding [cell envelope] => r 1350 6 fwd complex [cytoplasm]. r_1350_6_fwd_complex_formation, no gene assigned.
- KLMA_70003_folding [cell envelope] => r 1350 6 rvs complex [cytoplasm]. r_1350_6_rvs_complex_formation, no gene assigned.
- KLMA_70003_folding [cell envelope] => r 1355 6 fwd complex [cytoplasm]. r_1355_6_fwd_complex_formation, no gene assigned.
- KLMA_70003_folding [cell envelope] => r 1355 6 rvs complex [cytoplasm]. r_1355_6_rvs_complex_formation, no gene assigned.
- KLMA_70003_folding [cell envelope] => r 1380 6 fwd complex [cytoplasm]. r_1380_6_fwd_complex_formation, no gene assigned.
- KLMA_70003_folding [cell envelope] => r 1380 6 rvs complex [cytoplasm]. r_1380_6_rvs_complex_formation, no gene assigned.
- KLMA_70003_folding [cell envelope] => r 1381 6 fwd complex [cytoplasm]. r_1381_6_fwd_complex_formation, no gene assigned.
- KLMA_70003_folding [cell envelope] => r 1381 6 rvs complex [cytoplasm]. r_1381_6_rvs_complex_formation, no gene assigned.
- KLMA_70003_folding [cell envelope] => r 1382 7 fwd complex [cytoplasm]. r_1382_7_fwd_complex_formation, no gene assigned.
- KLMA_70003_folding [cell envelope] => r 1382 7 rvs complex [cytoplasm]. r_1382_7_rvs_complex_formation, no gene assigned.
- KLMA_70003_folding [cell envelope] => r 1390 6 fwd complex [cytoplasm]. r_1390_6_fwd_complex_formation, no gene assigned.
- KLMA_70003_folding [cell envelope] => r 1390 6 rvs complex [cytoplasm]. r_1390_6_rvs_complex_formation, no gene assigned.
- KLMA_70003_folding [cell envelope] => r 1392 6 fwd complex [cytoplasm]. r_1392_6_fwd_complex_formation, no gene assigned.
- KLMA_70003_folding [cell envelope] => r 1392 6 rvs complex [cytoplasm]. r_1392_6_rvs_complex_formation, no gene assigned.
- KLMA_70003_folding [cell envelope] => r 1395 6 fwd complex [cytoplasm]. r_1395_6_fwd_complex_formation, no gene assigned.
- KLMA_70003_folding [cell envelope] => r 1395 6 rvs complex [cytoplasm]. r_1395_6_rvs_complex_formation, no gene assigned.
- KLMA_70003_folding [cell envelope] => r 1398 6 fwd complex [cytoplasm]. r_1398_6_fwd_complex_formation, no gene assigned.
- KLMA_70003_folding [cell envelope] => r 1398 6 rvs complex [cytoplasm]. r_1398_6_rvs_complex_formation, no gene assigned.
- KLMA_70003_folding [cell envelope] => r 1562 6 fwd complex [cytoplasm]. r_1562_6_fwd_complex_formation, no gene assigned.
- KLMA_70003_folding [cell envelope] => r 1562 6 rvs complex [cytoplasm]. r_1562_6_rvs_complex_formation, no gene assigned.
- KLMA_70003_folding [cell envelope] => r 1568 6 fwd complex [cytoplasm]. r_1568_6_fwd_complex_formation, no gene assigned.
- KLMA_70003_folding [cell envelope] => r 1568 6 rvs complex [cytoplasm]. r_1568_6_rvs_complex_formation, no gene assigned.
- KLMA_70003_folding [cell envelope] => r 1569 6 fwd complex [cytoplasm]. r_1569_6_fwd_complex_formation, no gene assigned.
- KLMA_70003_folding [cell envelope] => r 1569 6 rvs complex [cytoplasm]. r_1569_6_rvs_complex_formation, no gene assigned.
- 13 ATP [cytoplasm] + 13 H2O [cytoplasm] + KLMA 70007 translocate 3 [cytoplasm] => 13 H+ [cytoplasm] + 13 ADP [cytoplasm] + 13 phosphate [cytoplasm] + KLMA_70007 [endoplasmic reticulum]. KLMA_70007_Post_translation_PSTA_sec_BIP_NEFS_complex, no gene assigned.
- 8 Ubiquitin for Transfer [cytoplasm] + KLMA_70007_misf_G5 [endoplasmic reticulum] => 8 Ubiquitin [cytoplasm] + KLMA 70007 misf G6 [cytoplasm]. KLMA_70007_Survaliancecplx formation of misfoled protein_Yos9p_Hrd1p_Hrd3p, no gene assigned.
- H2O [cytoplasm] + GTP [cytoplasm] + KLMA 70007 mature[Golgi] [Golgi] => H+ [cytoplasm] + phosphate [cytoplasm] + GDP [cytoplasm] + KLMA_70007_folding [cell envelope]. KLMA 70007 mature LDSV Arf1p Sec3p Sec5p Sec6p Sec8p Sec10p Sec15p Exo70p Exo84p Sec4p Chc1p Clc1p, no gene assigned.
- KLMA_70007_folding [cell envelope] => r 1320 2 complex [cytoplasm]. r_1320_2_complex_formation, no gene assigned.
- KLMA_70007_folding [cell envelope] => r 1329 2 complex [cytoplasm]. r_1329_2_complex_formation, no gene assigned.
- KLMA_70007_folding [cell envelope] => r 1351 2 complex [cytoplasm]. r_1351_2_complex_formation, no gene assigned.
- KLMA_70007_folding [cell envelope] => r 1386 2 complex [cytoplasm]. r_1386_2_complex_formation, no gene assigned.
- KLMA_70007_folding [cell envelope] => r 1387 2 complex [cytoplasm]. r_1387_2_complex_formation, no gene assigned.
- H2O [cytoplasm] + KLMA 70045 translocate 3 [cytoplasm] => KLMA_70045 [endoplasmic reticulum] + KLMA_70045_sp [endoplasmic reticulum]. KLMA_70045 Signal peptidase, no gene assigned.
- dolichyl D-mannosyl phosphate [endoplasmic reticulum] + KLMA_70045 [endoplasmic reticulum] => dolichyl phosphate[endoplasmic reticulum] + KLMA_70045_OG_M1 [endoplasmic reticulum]. KLMA_70045_OG_EROG_Pmt2p_Pmt5p_Pmt1p_Pmt6p_Pmt4p_Pmt3p_complex ER O-glycosylation, no gene assigned.
- 8 Glucose(3)Mannose(9)GlucoseNAc(2)-PP-dolichol [endoplasmic reticulum] + KLMA_70045_OG_M1 [endoplasmic reticulum] => 8 dolichyl phosphate[endoplasmic reticulum] + KLMA_70045_OG_M1_G3M9 [endoplasmic reticulum]. KLMA_70045_OG_M1_ERNG_NG_OSTC_complex ER N-glycosylation, no gene assigned.
- KLMA_70045_sp [endoplasmic reticulum] => KLMA 70045 sp [cytoplasm]. KLMA_70045_export sp to cytosol, no gene assigned.
- 8 Ubiquitin for Transfer [cytoplasm] + KLMA_70045_OG_M1_M9_misf_G5 [endoplasmic reticulum] => 8 Ubiquitin [cytoplasm] + KLMA 70045 OG M1 M9 misf G6 [cytoplasm]. KLMA 70045 OG M1 M9 ERADM sec Sbh1p Sss1p Ssh1p Cdc48p Ubx2p Ufd1p Npl4p complex, no gene assigned.
- KLMA 70045 OG M1 M9 misf G6 [cytoplasm] => 16 N-acetyl-alpha-D-glucosamine 1-phosphate [cytoplasm] + 57 D-mannose [endoplasmic reticulum] + KLMA 70045 misfolding [cytoplasm]. KLMA 70045 OG M1 M9 ERAD sec Dsk2p Rad23p Png1p Uba1p complex, no gene assigned.
- 2 H2O [cytoplasm] + 2 GTP [cytoplasm] + KLMA 70045 OG M1 M8 GNG G4 GOG G2 mature[Golgi] [Golgi] => 2 H+ [cytoplasm] + 2 phosphate [cytoplasm] + 2 GDP [cytoplasm] + KLMA 70045 OG M1 M8 GNG G4 GOG G2 mature COPI G1 [cytoplasm]. KLMA 70045 OG M1 M8 GNG G4 GOG G2 mature GLER COPI formation Arf1p Gea1p Gea2p Rer1p Erd2p Cop1p Sec26p Sec27p Sec21p Ret2p Sec28p Ret3p, no gene assigned.
- KLMA 70045 OG M1 M8 GNG G4 GOG G2 mature COPI G1 [cytoplasm] => KLMA_70045_mature [endoplasmic reticulum]. KLMA 70045 OG M1 M8 GNG G4 GOG G2 mature GLER COPI uncoating and fission Rer1p Ret2p Cop1p Sec27p Sec21p Bet1p, no gene assigned.
- H2O [cytoplasm] + KLMA 70050 translocate 3 [cytoplasm] => KLMA_70050 [endoplasmic reticulum] + KLMA_70050_sp [endoplasmic reticulum]. KLMA_70050 Signal peptidase, no gene assigned.
- Glucose(3)Mannose(9)GlucoseNAc(2)-PP-dolichol [endoplasmic reticulum] + KLMA_70050 [endoplasmic reticulum] => dolichyl phosphate[endoplasmic reticulum] + KLMA_70050_G3M9 [endoplasmic reticulum]. KLMA_70050_ERNG_NG_OSTC_complex ER N-glycosylation, no gene assigned.
- KLMA_70050_sp [endoplasmic reticulum] => KLMA 70050 sp [cytoplasm]. KLMA_70050_export sp to cytosol, no gene assigned.
- 8 Ubiquitin for Transfer [cytoplasm] + KLMA_70050_M9_misf_G5 [endoplasmic reticulum] => 8 Ubiquitin [cytoplasm] + KLMA 70050 M9 misf G6 [cytoplasm]. KLMA_70050_M9_Survaliancecplx formation of misfoled protein_Yos9p_Hrd1p_Hrd3p, no gene assigned.
- KLMA 70050 M9 misf G6 [cytoplasm] => 2 N-acetyl-alpha-D-glucosamine 1-phosphate [cytoplasm] + 7 D-mannose [endoplasmic reticulum] + KLMA 70050 misfolding [cytoplasm]. KLMA 70050 M9 ERAD sec Dsk2p Rad23p Png1p Uba1p complex, no gene assigned.
- H2O [cytoplasm] + GTP [cytoplasm] + KLMA 70050 M8 GNG G4 mature[Golgi] [Golgi] => H+ [cytoplasm] + phosphate [cytoplasm] + GDP [cytoplasm] + KLMA_70050_folding [cell envelope]. KLMA 70050 M8 GNG G4 mature LDSV Arf1p Sec3p Sec5p Sec6p Sec8p Sec10p Sec15p Exo70p Exo84p Sec4p Chc1p Clc1p, no gene assigned.
- KLMA_70050_folding [cell envelope] => r 1321 13 fwd complex [cytoplasm]. r_1321_13_fwd_complex_formation, no gene assigned.
- KLMA_70050_folding [cell envelope] => r 1321 13 rvs complex [cytoplasm]. r_1321_13_rvs_complex_formation, no gene assigned.
- KLMA_70050_folding [cell envelope] => r 1323 13 fwd complex [cytoplasm]. r_1323_13_fwd_complex_formation, no gene assigned.
- KLMA_70050_folding [cell envelope] => r 1323 13 rvs complex [cytoplasm]. r_1323_13_rvs_complex_formation, no gene assigned.
- KLMA_70050_folding [cell envelope] => r 1324 13 fwd complex [cytoplasm]. r_1324_13_fwd_complex_formation, no gene assigned.
- KLMA_70050_folding [cell envelope] => r 1324 13 rvs complex [cytoplasm]. r_1324_13_rvs_complex_formation, no gene assigned.
- KLMA_70050_folding [cell envelope] => r 1331 13 fwd complex [cytoplasm]. r_1331_13_fwd_complex_formation, no gene assigned.
- KLMA_70050_folding [cell envelope] => r 1331 13 rvs complex [cytoplasm]. r_1331_13_rvs_complex_formation, no gene assigned.
- KLMA_70050_folding [cell envelope] => r 1334 13 fwd complex [cytoplasm]. r_1334_13_fwd_complex_formation, no gene assigned.
- KLMA_70050_folding [cell envelope] => r 1334 13 rvs complex [cytoplasm]. r_1334_13_rvs_complex_formation, no gene assigned.
- KLMA_70050_folding [cell envelope] => r 1335 13 fwd complex [cytoplasm]. r_1335_13_fwd_complex_formation, no gene assigned.
- KLMA_70050_folding [cell envelope] => r 1335 13 rvs complex [cytoplasm]. r_1335_13_rvs_complex_formation, no gene assigned.
- KLMA_70050_folding [cell envelope] => r 1336 13 fwd complex [cytoplasm]. r_1336_13_fwd_complex_formation, no gene assigned.
- KLMA_70050_folding [cell envelope] => r 1336 13 rvs complex [cytoplasm]. r_1336_13_rvs_complex_formation, no gene assigned.
- KLMA_70050_folding [cell envelope] => r 1337 13 fwd complex [cytoplasm]. r_1337_13_fwd_complex_formation, no gene assigned.
- KLMA_70050_folding [cell envelope] => r 1337 13 rvs complex [cytoplasm]. r_1337_13_rvs_complex_formation, no gene assigned.
- KLMA_70050_folding [cell envelope] => r 1338 13 fwd complex [cytoplasm]. r_1338_13_fwd_complex_formation, no gene assigned.
- KLMA_70050_folding [cell envelope] => r 1338 13 rvs complex [cytoplasm]. r_1338_13_rvs_complex_formation, no gene assigned.
- KLMA_70050_folding [cell envelope] => r 1339 13 fwd complex [cytoplasm]. r_1339_13_fwd_complex_formation, no gene assigned.
- KLMA_70050_folding [cell envelope] => r 1339 13 rvs complex [cytoplasm]. r_1339_13_rvs_complex_formation, no gene assigned.
- KLMA_70050_folding [cell envelope] => r 1343 13 fwd complex [cytoplasm]. r_1343_13_fwd_complex_formation, no gene assigned.
- KLMA_70050_folding [cell envelope] => r 1343 13 rvs complex [cytoplasm]. r_1343_13_rvs_complex_formation, no gene assigned.
- KLMA_70050_folding [cell envelope] => r 1344 13 fwd complex [cytoplasm]. r_1344_13_fwd_complex_formation, no gene assigned.
- KLMA_70050_folding [cell envelope] => r 1344 13 rvs complex [cytoplasm]. r_1344_13_rvs_complex_formation, no gene assigned.
- KLMA_70050_folding [cell envelope] => r 1350 13 fwd complex [cytoplasm]. r_1350_13_fwd_complex_formation, no gene assigned.
- KLMA_70050_folding [cell envelope] => r 1350 13 rvs complex [cytoplasm]. r_1350_13_rvs_complex_formation, no gene assigned.
- KLMA_70050_folding [cell envelope] => r 1355 13 fwd complex [cytoplasm]. r_1355_13_fwd_complex_formation, no gene assigned.
- KLMA_70050_folding [cell envelope] => r 1355 13 rvs complex [cytoplasm]. r_1355_13_rvs_complex_formation, no gene assigned.
- KLMA_70050_folding [cell envelope] => r 1382 14 fwd complex [cytoplasm]. r_1382_14_fwd_complex_formation, no gene assigned.
- KLMA_70050_folding [cell envelope] => r 1382 14 rvs complex [cytoplasm]. r_1382_14_rvs_complex_formation, no gene assigned.
- KLMA_70050_folding [cell envelope] => r 1390 13 fwd complex [cytoplasm]. r_1390_13_fwd_complex_formation, no gene assigned.
- KLMA_70050_folding [cell envelope] => r 1390 13 rvs complex [cytoplasm]. r_1390_13_rvs_complex_formation, no gene assigned.
- KLMA_70050_folding [cell envelope] => r 1398 13 fwd complex [cytoplasm]. r_1398_13_fwd_complex_formation, no gene assigned.
- KLMA_70050_folding [cell envelope] => r 1398 13 rvs complex [cytoplasm]. r_1398_13_rvs_complex_formation, no gene assigned.
- KLMA_70050_folding [cell envelope] => r 1562 13 fwd complex [cytoplasm]. r_1562_13_fwd_complex_formation, no gene assigned.
- KLMA_70050_folding [cell envelope] => r 1562 13 rvs complex [cytoplasm]. r_1562_13_rvs_complex_formation, no gene assigned.
- KLMA_70050_folding [cell envelope] => r 1568 13 fwd complex [cytoplasm]. r_1568_13_fwd_complex_formation, no gene assigned.
- KLMA_70050_folding [cell envelope] => r 1568 13 rvs complex [cytoplasm]. r_1568_13_rvs_complex_formation, no gene assigned.
- KLMA_70050_folding [cell envelope] => r 1569 13 fwd complex [cytoplasm]. r_1569_13_fwd_complex_formation, no gene assigned.
- KLMA_70050_folding [cell envelope] => r 1569 13 rvs complex [cytoplasm]. r_1569_13_rvs_complex_formation, no gene assigned.
- KLMA_70050_folding [cell envelope] => r 1585 13 fwd complex [cytoplasm]. r_1585_13_fwd_complex_formation, no gene assigned.
- KLMA_70050_folding [cell envelope] => r 1585 13 rvs complex [cytoplasm]. r_1585_13_rvs_complex_formation, no gene assigned.
- KLMA_70050_folding [cell envelope] => r 1586 13 fwd complex [cytoplasm]. r_1586_13_fwd_complex_formation, no gene assigned.
- KLMA_70050_folding [cell envelope] => r 1586 13 rvs complex [cytoplasm]. r_1586_13_rvs_complex_formation, no gene assigned.
- KLMA_70050_folding [cell envelope] => r 1588 13 fwd complex [cytoplasm]. r_1588_13_fwd_complex_formation, no gene assigned.
- KLMA_70050_folding [cell envelope] => r 1588 13 rvs complex [cytoplasm]. r_1588_13_rvs_complex_formation, no gene assigned.
- KLMA_70050_folding [cell envelope] => r 1589 13 fwd complex [cytoplasm]. r_1589_13_fwd_complex_formation, no gene assigned.
- KLMA_70050_folding [cell envelope] => r 1589 13 rvs complex [cytoplasm]. r_1589_13_rvs_complex_formation, no gene assigned.
- KLMA_70050_folding [cell envelope] => r 1590 13 fwd complex [cytoplasm]. r_1590_13_fwd_complex_formation, no gene assigned.
- KLMA_70050_folding [cell envelope] => r 1590 13 rvs complex [cytoplasm]. r_1590_13_rvs_complex_formation, no gene assigned.
- KLMA 70077 peptide [cytoplasm] => KLMA 70077 peptide [mitochondrion]. Importing KLMA_70077 into m, no gene assigned.
- KLMA 70077 subunit [mitochondrion] => KLMA 70077 subunit [cytoplasm]. export KLMA_70077 subunit from m, no gene assigned.
- 16 ATP [cytoplasm] + 16 H2O [cytoplasm] + KLMA 70083 translocate 3 [cytoplasm] => 16 H+ [cytoplasm] + 16 ADP [cytoplasm] + 16 phosphate [cytoplasm] + KLMA_70083 [endoplasmic reticulum]. KLMA_70083_Post_translation_PSTA_sec_BIP_NEFS_complex, no gene assigned.
- 8 Ubiquitin for Transfer [cytoplasm] + KLMA_70083_misf_G5 [endoplasmic reticulum] => 8 Ubiquitin [cytoplasm] + KLMA 70083 misf G6 [cytoplasm]. KLMA_70083_Survaliancecplx formation of misfoled protein_Yos9p_Hrd1p_Hrd3p, no gene assigned.
- H2O [cytoplasm] + GTP [cytoplasm] + KLMA 70083 mature[Golgi] [Golgi] => H+ [cytoplasm] + phosphate [cytoplasm] + GDP [cytoplasm] + KLMA_70083_folding [cell envelope]. KLMA 70083 mature LDSV Arf1p Sec3p Sec5p Sec6p Sec8p Sec10p Sec15p Exo70p Exo84p Sec4p Chc1p Clc1p, no gene assigned.
- KLMA_70083_folding [cell envelope] => r 1394 4 fwd complex [cytoplasm]. r_1394_4_fwd_complex_formation, no gene assigned.
- KLMA_70083_folding [cell envelope] => r 1394 4 rvs complex [cytoplasm]. r_1394_4_rvs_complex_formation, no gene assigned.
- KLMA_70083_folding [cell envelope] => r 1396 1 complex [cytoplasm]. r_1396_1_complex_formation, no gene assigned.
- KLMA_70083_folding [cell envelope] => r 1404 1 complex [cytoplasm]. r_1404_1_complex_formation, no gene assigned.
- H2O [cytoplasm] + KLMA 70086 translocate 3 [cytoplasm] => KLMA_70086 [endoplasmic reticulum] + KLMA_70086_sp [endoplasmic reticulum]. KLMA_70086 Signal peptidase, no gene assigned.
- 5 Glucose(3)Mannose(9)GlucoseNAc(2)-PP-dolichol [endoplasmic reticulum] + KLMA_70086 [endoplasmic reticulum] => 5 dolichyl phosphate[endoplasmic reticulum] + KLMA_70086_G3M9 [endoplasmic reticulum]. KLMA_70086_ERNG_NG_OSTC_complex ER N-glycosylation, no gene assigned.
- KLMA_70086_sp [endoplasmic reticulum] => KLMA 70086 sp [cytoplasm]. KLMA_70086_export sp to cytosol, no gene assigned.
- 8 Ubiquitin for Transfer [cytoplasm] + KLMA_70086_M9_misf_G5 [endoplasmic reticulum] => 8 Ubiquitin [cytoplasm] + KLMA 70086 M9 misf G6 [cytoplasm]. KLMA_70086_M9_Survaliancecplx formation of misfoled protein_Yos9p_Hrd1p_Hrd3p, no gene assigned.
- KLMA 70086 M9 misf G6 [cytoplasm] => 10 N-acetyl-alpha-D-glucosamine 1-phosphate [cytoplasm] + 35 D-mannose [endoplasmic reticulum] + KLMA 70086 misfolding [cytoplasm]. KLMA 70086 M9 ERAD sec Dsk2p Rad23p Png1p Uba1p complex, no gene assigned.
- KLMA 70086 M8 GNG G4 mature[Golgi] [Golgi] => KLMA 70086 folding [cytoplasm]. KLMA 70086 M8 GNG G4 mature transportFromGolgiToOthercompartment, no gene assigned.
- H2O [cytoplasm] + KLMA 70104 translocate 3 [cytoplasm] => KLMA_70104 [endoplasmic reticulum] + KLMA_70104_sp [endoplasmic reticulum]. KLMA_70104 Signal peptidase, no gene assigned.
- 6 Glucose(3)Mannose(9)GlucoseNAc(2)-PP-dolichol [endoplasmic reticulum] + KLMA_70104 [endoplasmic reticulum] => 6 dolichyl phosphate[endoplasmic reticulum] + KLMA_70104_G3M9 [endoplasmic reticulum]. KLMA_70104_ERNG_NG_OSTC_complex ER N-glycosylation, no gene assigned.
- KLMA_70104_sp [endoplasmic reticulum] => KLMA 70104 sp [cytoplasm]. KLMA_70104_export sp to cytosol, no gene assigned.
- 8 Ubiquitin for Transfer [cytoplasm] + KLMA_70104_M9_misf_G5 [endoplasmic reticulum] => 8 Ubiquitin [cytoplasm] + KLMA 70104 M9 misf G6 [cytoplasm]. KLMA_70104_M9_Survaliancecplx formation of misfoled protein_Yos9p_Hrd1p_Hrd3p, no gene assigned.
- KLMA 70104 M9 misf G6 [cytoplasm] => 12 N-acetyl-alpha-D-glucosamine 1-phosphate [cytoplasm] + 42 D-mannose [endoplasmic reticulum] + KLMA 70104 misfolding [cytoplasm]. KLMA 70104 M9 ERAD sec Dsk2p Rad23p Png1p Uba1p complex, no gene assigned.
- H2O [cytoplasm] + GTP [cytoplasm] + KLMA 70104 M8 GNG G4 mature[Golgi] [Golgi] => H+ [cytoplasm] + phosphate [cytoplasm] + GDP [cytoplasm] + KLMA_70104_folding [cell envelope]. KLMA 70104 M8 GNG G4 mature LDSV Arf1p Sec3p Sec5p Sec6p Sec8p Sec10p Sec15p Exo70p Exo84p Sec4p Chc1p Clc1p, no gene assigned.
- KLMA_70104_folding [cell envelope] => r 1176 1 fwd complex [cytoplasm]. r_1176_1_fwd_complex_formation, no gene assigned.
- KLMA_70104_folding [cell envelope] => r 1176 1 rvs complex [cytoplasm]. r_1176_1_rvs_complex_formation, no gene assigned.
- 17 ATP [cytoplasm] + 17 H2O [cytoplasm] + KLMA 70145 translocate 3 [cytoplasm] => 17 H+ [cytoplasm] + 17 ADP [cytoplasm] + 17 phosphate [cytoplasm] + KLMA_70145 [endoplasmic reticulum]. KLMA_70145_Post_translation_PSTA_sec_BIP_NEFS_complex, no gene assigned.
- 8 Ubiquitin for Transfer [cytoplasm] + KLMA_70145_misf_G5 [endoplasmic reticulum] => 8 Ubiquitin [cytoplasm] + KLMA 70145 misf G6 [cytoplasm]. KLMA_70145_Survaliancecplx formation of misfoled protein_Yos9p_Hrd1p_Hrd3p, no gene assigned.
- H2O [cytoplasm] + GTP [cytoplasm] + KLMA 70145 mature[Golgi] [Golgi] => H+ [cytoplasm] + phosphate [cytoplasm] + GDP [cytoplasm] + KLMA_70145_folding [cell envelope]. KLMA 70145 mature LDSV Arf1p Sec3p Sec5p Sec6p Sec8p Sec10p Sec15p Exo70p Exo84p Sec4p Chc1p Clc1p, no gene assigned.
- KLMA_70145_folding [cell envelope] => r 1321 24 fwd complex [cytoplasm]. r_1321_24_fwd_complex_formation, no gene assigned.
- KLMA_70145_folding [cell envelope] => r 1321 24 rvs complex [cytoplasm]. r_1321_24_rvs_complex_formation, no gene assigned.
- KLMA_70145_folding [cell envelope] => r 1323 24 fwd complex [cytoplasm]. r_1323_24_fwd_complex_formation, no gene assigned.
- KLMA_70145_folding [cell envelope] => r 1323 24 rvs complex [cytoplasm]. r_1323_24_rvs_complex_formation, no gene assigned.
- KLMA_70145_folding [cell envelope] => r 1324 24 fwd complex [cytoplasm]. r_1324_24_fwd_complex_formation, no gene assigned.
- KLMA_70145_folding [cell envelope] => r 1324 24 rvs complex [cytoplasm]. r_1324_24_rvs_complex_formation, no gene assigned.
- KLMA_70145_folding [cell envelope] => r 1331 24 fwd complex [cytoplasm]. r_1331_24_fwd_complex_formation, no gene assigned.
- KLMA_70145_folding [cell envelope] => r 1331 24 rvs complex [cytoplasm]. r_1331_24_rvs_complex_formation, no gene assigned.
- KLMA_70145_folding [cell envelope] => r 1334 24 fwd complex [cytoplasm]. r_1334_24_fwd_complex_formation, no gene assigned.
- KLMA_70145_folding [cell envelope] => r 1334 24 rvs complex [cytoplasm]. r_1334_24_rvs_complex_formation, no gene assigned.
- KLMA_70145_folding [cell envelope] => r 1335 24 fwd complex [cytoplasm]. r_1335_24_fwd_complex_formation, no gene assigned.
- KLMA_70145_folding [cell envelope] => r 1335 24 rvs complex [cytoplasm]. r_1335_24_rvs_complex_formation, no gene assigned.
- KLMA_70145_folding [cell envelope] => r 1336 24 fwd complex [cytoplasm]. r_1336_24_fwd_complex_formation, no gene assigned.
- KLMA_70145_folding [cell envelope] => r 1336 24 rvs complex [cytoplasm]. r_1336_24_rvs_complex_formation, no gene assigned.
- KLMA_70145_folding [cell envelope] => r 1337 24 fwd complex [cytoplasm]. r_1337_24_fwd_complex_formation, no gene assigned.
- KLMA_70145_folding [cell envelope] => r 1337 24 rvs complex [cytoplasm]. r_1337_24_rvs_complex_formation, no gene assigned.
- KLMA_70145_folding [cell envelope] => r 1338 24 fwd complex [cytoplasm]. r_1338_24_fwd_complex_formation, no gene assigned.
- KLMA_70145_folding [cell envelope] => r 1338 24 rvs complex [cytoplasm]. r_1338_24_rvs_complex_formation, no gene assigned.
- KLMA_70145_folding [cell envelope] => r 1339 24 fwd complex [cytoplasm]. r_1339_24_fwd_complex_formation, no gene assigned.
- KLMA_70145_folding [cell envelope] => r 1339 24 rvs complex [cytoplasm]. r_1339_24_rvs_complex_formation, no gene assigned.
- KLMA_70145_folding [cell envelope] => r 1343 24 fwd complex [cytoplasm]. r_1343_24_fwd_complex_formation, no gene assigned.
- KLMA_70145_folding [cell envelope] => r 1343 24 rvs complex [cytoplasm]. r_1343_24_rvs_complex_formation, no gene assigned.
- KLMA_70145_folding [cell envelope] => r 1344 24 fwd complex [cytoplasm]. r_1344_24_fwd_complex_formation, no gene assigned.
- KLMA_70145_folding [cell envelope] => r 1344 24 rvs complex [cytoplasm]. r_1344_24_rvs_complex_formation, no gene assigned.
- KLMA_70145_folding [cell envelope] => r 1350 24 fwd complex [cytoplasm]. r_1350_24_fwd_complex_formation, no gene assigned.
- KLMA_70145_folding [cell envelope] => r 1350 24 rvs complex [cytoplasm]. r_1350_24_rvs_complex_formation, no gene assigned.
- KLMA_70145_folding [cell envelope] => r 1355 24 fwd complex [cytoplasm]. r_1355_24_fwd_complex_formation, no gene assigned.
- KLMA_70145_folding [cell envelope] => r 1355 24 rvs complex [cytoplasm]. r_1355_24_rvs_complex_formation, no gene assigned.
- KLMA_70145_folding [cell envelope] => r 1380 22 fwd complex [cytoplasm]. r_1380_22_fwd_complex_formation, no gene assigned.
- KLMA_70145_folding [cell envelope] => r 1380 22 rvs complex [cytoplasm]. r_1380_22_rvs_complex_formation, no gene assigned.
- KLMA_70145_folding [cell envelope] => r 1381 22 fwd complex [cytoplasm]. r_1381_22_fwd_complex_formation, no gene assigned.
- KLMA_70145_folding [cell envelope] => r 1381 22 rvs complex [cytoplasm]. r_1381_22_rvs_complex_formation, no gene assigned.
- KLMA_70145_folding [cell envelope] => r 1382 25 fwd complex [cytoplasm]. r_1382_25_fwd_complex_formation, no gene assigned.
- KLMA_70145_folding [cell envelope] => r 1382 25 rvs complex [cytoplasm]. r_1382_25_rvs_complex_formation, no gene assigned.
- KLMA_70145_folding [cell envelope] => r 1383 9 fwd complex [cytoplasm]. r_1383_9_fwd_complex_formation, no gene assigned.
- KLMA_70145_folding [cell envelope] => r 1383 9 rvs complex [cytoplasm]. r_1383_9_rvs_complex_formation, no gene assigned.
- KLMA_70145_folding [cell envelope] => r 1390 24 fwd complex [cytoplasm]. r_1390_24_fwd_complex_formation, no gene assigned.
- KLMA_70145_folding [cell envelope] => r 1390 24 rvs complex [cytoplasm]. r_1390_24_rvs_complex_formation, no gene assigned.